One subsystem of AGORA2 Blautia luti DSM 14534, a genome-scale metabolic model of Blautia luti DSM 14534, version 2.01: 160 reactions and 24 genes (part 2 of 2).

- CDP-1,2-dianteisoheptadecanoylglycerol (14-methyl-hexadecanoyl, anteiso-C17) + Glycerol 3-phosphate => CMP + H+ + Phosphatidylglycerophosphate (14-methyl-hexadecanoyl, anteiso-C17) in the cytosol. anteisoheptadecanoyl-CDPdiacylglycerolsn-glycerol-3-phosphate 3-phosphatidyltransferase (EC 2.7.8.5), encoded by Blautia_luti_DSM_14534.RAST.CDS.2599 or Blautia_luti_DSM_14534.RAST.CDS.2322.
- H2O + Phosphatidylglycerophosphate (14-methyl-hexadecanoyl, anteiso-C17) => Phosphatidylglycerol (14-methyl-hexadecanoyl, anteiso-C17) + phosphate in the cytosol. anteisoheptadecanoyl-Phosphatidylglycerophosphate phosphohydrolase (EC 3.1.3.27), no gene assigned.
- CDP-1,2-dianteisoheptadecanoylglycerol (14-methyl-hexadecanoyl, anteiso-C17) + L-serine => CMP + H+ + Phosphatidylserine (14-methyl-hexadecanoyl, anteiso-C17) in the cytosol. anteisoheptadecanoyl-CDPdiacylglycerol-serine O-phosphatidyltransferase (EC 2.7.8.8), encoded by Blautia_luti_DSM_14534.RAST.CDS.1796.
- H+ + Phosphatidylserine (14-methyl-hexadecanoyl, anteiso-C17) => CO2 + Phosphatidylethanolamine (14-methyl-hexadecanoyl, anteiso-C17) in the cytosol. anteisoheptadecanoyl-phosphatidylserine decarboxylase (EC 4.1.1.65), encoded by Blautia_luti_DSM_14534.RAST.CDS.1797.
- H2O + 1,2-dianteisoheptadecanoyl-sn-glycerol 3-phosphate (14-methyl-hexadecanoyl, anteiso-C17) => 1,2-Dianteisoheptadecanoyl-sn-glycerol + phosphate in the cytosol. anteisoheptadecanoyl-phosphatidic acid phosphatase (EC 3.1.3.4), no gene assigned.
- 1,2-Dianteisoheptadecanoyl-sn-glycerol + UDPglucose <=> H+ + Monoglucosyl-1,2 dianteisoheptadecanoylglycerol + UDP in the cytosol. anteisoheptadecanoyl-UDP-glucosyltransferase (monoglucosyl), no gene assigned.
- Monoglucosyl-1,2 dianteisoheptadecanoylglycerol + UDPglucose <=> Diglucosyl-1,2 dianteisoheptadecanoylglycerol + H+ + UDP in the cytosol. anteisoheptadecanoyl-UDP-glucosyltransferase (diglucosyl), no gene assigned.
- Glycerol 3-phosphate + H+ + fa1coa,Iso-C14:0 CoA Isotetradecanoyl-CoA => 1-isotetradecanoyl-sn-glycerol 3-phosphate (12-methyl-tridecanoyl, iso-C14) + CoA in the cytosol. isotetradecanoyl-glycerol-3-phosphate O-acyltransferase (EC 2.3.1.15), encoded by Blautia_luti_DSM_14534.RAST.CDS.2395 and Blautia_luti_DSM_14534.RAST.CDS.1896.
- 1-isotetradecanoyl-sn-glycerol 3-phosphate (12-methyl-tridecanoyl, iso-C14) + fa1coa,Iso-C14:0 CoA Isotetradecanoyl-CoA => CoA + H+ + 1,2-diisotetradecanoyl-sn-glycerol 3-phosphate (12-methyl-tridecanoyl, iso-C14) in the cytosol. isotetradecanoyl-1-acylglycerol-3-phosphate O-acyltransferase (EC 2.3.1.51), encoded by Blautia_luti_DSM_14534.RAST.CDS.2658 or Blautia_luti_DSM_14534.RAST.CDS.316.
- CTP + H+ + 1,2-diisotetradecanoyl-sn-glycerol 3-phosphate (12-methyl-tridecanoyl, iso-C14) => CDP-1,2-diisotetradecanoylglycerol (12-methyl-tridecanoyl, iso-C14) + Diphosphate in the cytosol. isotetradecanoyl-phosphatidate cytidylyltransferase (EC 2.7.7.41), encoded by Blautia_luti_DSM_14534.RAST.CDS.1703.
- CDP-1,2-diisotetradecanoylglycerol (12-methyl-tridecanoyl, iso-C14) + Glycerol 3-phosphate => CMP + H+ + Phosphatidylglycerophosphate (12-methyltridecanoyl, iso-C14) in the cytosol. isotetradecanoyl-CDPdiacylglycerolsn-glycerol-3-phosphate 3-phosphatidyltransferase (EC 2.7.8.5), encoded by Blautia_luti_DSM_14534.RAST.CDS.2322 or Blautia_luti_DSM_14534.RAST.CDS.2599.
- CDP-1,2-diisotetradecanoylglycerol (12-methyl-tridecanoyl, iso-C14) + L-serine => CMP + H+ + Phosphatidylserine (12-methyl-tridecanoyl, iso-C14) in the cytosol. isotetradecanoyl-CDPdiacylglycerol-serine O-phosphatidyltransferase (EC 2.7.8.8), encoded by Blautia_luti_DSM_14534.RAST.CDS.1796.
- H+ + Phosphatidylserine (12-methyl-tridecanoyl, iso-C14) => CO2 + Phosphatidylethanolamine (12-methyl-tridecanoyl, iso-C14) in the cytosol. isotetradecanoyl-phosphatidylserine decarboxylase (EC 4.1.1.65), encoded by Blautia_luti_DSM_14534.RAST.CDS.1797.
- Glycerol 3-phosphate + H+ + fa3coa,Iso-C15:0 CoA Isopentadecanoyl-CoA => 1-isopentadecanoyl-sn-glycerol 3-phosphate (13-methyl-tetradecanoyl, iso-C15) + CoA in the cytosol. isopentadecanoyl-glycerol-3-phosphate O-acyltransferase (EC 2.3.1.15), encoded by Blautia_luti_DSM_14534.RAST.CDS.1896 and Blautia_luti_DSM_14534.RAST.CDS.2395.
- 1-isopentadecanoyl-sn-glycerol 3-phosphate (13-methyl-tetradecanoyl, iso-C15) + fa3coa,Iso-C15:0 CoA Isopentadecanoyl-CoA => CoA + H+ + 1,2-diisopentadecanoyl-sn-glycerol 3-phosphate (13-methyl-tetradecanoyl, iso-C15) in the cytosol. isopentadecanoyl-1-acylglycerol-3-phosphate O-acyltransferase (EC 2.3.1.51), encoded by Blautia_luti_DSM_14534.RAST.CDS.2658 or Blautia_luti_DSM_14534.RAST.CDS.316.
- CTP + H+ + 1,2-diisopentadecanoyl-sn-glycerol 3-phosphate (13-methyl-tetradecanoyl, iso-C15) => CDP-1,2-diisopentadecanoylglycerol (13-methyl-tetradecanoyl, iso-C15) + Diphosphate in the cytosol. isopentadecanoyl-phosphatidate cytidylyltransferase (EC 2.7.7.41), encoded by Blautia_luti_DSM_14534.RAST.CDS.1703.
- CDP-1,2-diisopentadecanoylglycerol (13-methyl-tetradecanoyl, iso-C15) + Glycerol 3-phosphate => CMP + H+ + Phosphatidylglycerophosphate (13-methyltetradecanoyl, iso-C15) in the cytosol. isopentadecanoyl-CDPdiacylglycerolsn-glycerol-3-phosphate 3-phosphatidyltransferase (EC 2.7.8.5), encoded by Blautia_luti_DSM_14534.RAST.CDS.2599 or Blautia_luti_DSM_14534.RAST.CDS.2322.
- CDP-1,2-diisopentadecanoylglycerol (13-methyl-tetradecanoyl, iso-C15) + L-serine => CMP + H+ + Phosphatidylserine (13-methyl-tetradecanoyl, iso-C15) in the cytosol. isopentadecanoyl-CDPdiacylglycerol-serine O-phosphatidyltransferase (EC 2.7.8.8), encoded by Blautia_luti_DSM_14534.RAST.CDS.1796.
- H+ + Phosphatidylserine (13-methyl-tetradecanoyl, iso-C15) => CO2 + Phosphatidylethanolamine (13-methyl-tetradecanoyl, iso-C15) in the cytosol. isopentadecanoyl-phosphatidylserine decarboxylase (EC 4.1.1.65), encoded by Blautia_luti_DSM_14534.RAST.CDS.1797.
- Glycerol 3-phosphate + H+ + fa6coa,Iso-C16:0 CoA Isohexadecanoyl-CoA => 1-isohexadecanoyl-sn-glycerol 3-phosphate (14-methyl-pentadecanoyl, iso-C16) + CoA in the cytosol. isohexadecanoyl-glycerol-3-phosphate O-acyltransferase (EC 2.3.1.15), encoded by Blautia_luti_DSM_14534.RAST.CDS.1896 and Blautia_luti_DSM_14534.RAST.CDS.2395.
- 1-isohexadecanoyl-sn-glycerol 3-phosphate (14-methyl-pentadecanoyl, iso-C16) + fa6coa,Iso-C16:0 CoA Isohexadecanoyl-CoA => CoA + H+ + 1,2-diisohexadecanoyl-sn-glycerol 3-phosphate (14-methyl-pentadecanoyl, iso-C16) in the cytosol. isohexadecanoyl-1-acylglycerol-3-phosphate O-acyltransferase (EC 2.3.1.51), encoded by Blautia_luti_DSM_14534.RAST.CDS.316 or Blautia_luti_DSM_14534.RAST.CDS.2658.
- CTP + H+ + 1,2-diisohexadecanoyl-sn-glycerol 3-phosphate (14-methyl-pentadecanoyl, iso-C16) => CDP-1,2-diisohexadecanoylglycerol (14-methyl-pentadecanoyl, iso-C16) + Diphosphate in the cytosol. isohexadecanoyl-phosphatidate cytidylyltransferase (EC 2.7.7.41), encoded by Blautia_luti_DSM_14534.RAST.CDS.1703.
- CDP-1,2-diisohexadecanoylglycerol (14-methyl-pentadecanoyl, iso-C16) + Glycerol 3-phosphate => CMP + H+ + Phosphatidylglycerophosphate (14-methylpentadecanoyl, iso-C16) in the cytosol. isohexadecanoyl-CDPdiacylglycerolsn-glycerol-3-phosphate 3-phosphatidyltransferase (EC 2.7.8.5), encoded by Blautia_luti_DSM_14534.RAST.CDS.2599 or Blautia_luti_DSM_14534.RAST.CDS.2322.
- CDP-1,2-diisohexadecanoylglycerol (14-methyl-pentadecanoyl, iso-C16) + L-serine => CMP + H+ + Phosphatidylserine (14-methyl-pentadecanoyl, iso-C16) in the cytosol. isohexadecanoyl-CDPdiacylglycerol-serine O-phosphatidyltransferase (EC 2.7.8.8), encoded by Blautia_luti_DSM_14534.RAST.CDS.1796.
- H+ + Phosphatidylserine (14-methyl-pentadecanoyl, iso-C16) => CO2 + Phosphatidylethanolamine (14-methyl-pentadecanoyl, iso-C16) in the cytosol. isohexadecanoyl-phosphatidylserine decarboxylase (EC 4.1.1.65), encoded by Blautia_luti_DSM_14534.RAST.CDS.1797.
- Glycerol 3-phosphate + fa11coa, Iso-C17:0 CoA Isoheptadecanoyl-CoA => 1-isoheptadecanoyl-sn-glycerol 3-phosphate (15-methyl-hexadecanoyl, iso-C17) + CoA in the cytosol. isoheptadecanoyl-glycerol-3-phosphate O-acyltransferase (EC 2.3.1.15), encoded by Blautia_luti_DSM_14534.RAST.CDS.2395 and Blautia_luti_DSM_14534.RAST.CDS.1896.
- 1-isoheptadecanoyl-sn-glycerol 3-phosphate (15-methyl-hexadecanoyl, iso-C17) + fa11coa, Iso-C17:0 CoA Isoheptadecanoyl-CoA => CoA + 1,2-diisoheptadecanoyl-sn-glycerol 3-phosphate (15-methyl-hexadecanoyl, iso-C17) in the cytosol. isoheptadecanoyl-1-acylglycerol-3-phosphate O-acyltransferase (EC 2.3.1.51), encoded by Blautia_luti_DSM_14534.RAST.CDS.2658 or Blautia_luti_DSM_14534.RAST.CDS.316.
- CTP + H+ + 1,2-diisoheptadecanoyl-sn-glycerol 3-phosphate (15-methyl-hexadecanoyl, iso-C17) => CDP-1,2-diisoheptadecanoylglycerol (15-methyl-hexadecanoyl, iso-C17) + Diphosphate in the cytosol. isoheptadecanoyl-phosphatidate cytidylyltransferase (EC 2.7.7.41), encoded by Blautia_luti_DSM_14534.RAST.CDS.1703.
- CDP-1,2-diisoheptadecanoylglycerol (15-methyl-hexadecanoyl, iso-C17) + Glycerol 3-phosphate => CMP + H+ + Phosphatidylglycerophosphate (15-methyl-hexadecanoyl, iso-C17) in the cytosol. isoheptadecanoyl-CDPdiacylglycerolsn-glycerol-3-phosphate 3-phosphatidyltransferase (EC 2.7.8.5), encoded by Blautia_luti_DSM_14534.RAST.CDS.2322 or Blautia_luti_DSM_14534.RAST.CDS.2599.
- H2O + Phosphatidylglycerophosphate (15-methyl-hexadecanoyl, iso-C17) => Phosphatidylglycerol (15-methyl-hexadecanoyl, iso-C17) + phosphate in the cytosol. isoheptadecanoyl-Phosphatidylglycerophosphate phosphohydrolase (EC 3.1.3.27), no gene assigned.
- CDP-1,2-diisoheptadecanoylglycerol (15-methyl-hexadecanoyl, iso-C17) + L-serine => CMP + H+ + Phosphatidylserine (15-methyl-hexadecanoyl, iso-C17) in the cytosol. isoheptadecanoyl-CDPdiacylglycerol-serine O-phosphatidyltransferase (EC 2.7.8.8), encoded by Blautia_luti_DSM_14534.RAST.CDS.1796.
- H+ + Phosphatidylserine (15-methyl-hexadecanoyl, iso-C17) => CO2 + Phosphatidylethanolamine (15-methyl-hexadecanoyl, iso-C17) in the cytosol. isoheptadecanoyl-phosphatidylserine decarboxylase (EC 4.1.1.65), encoded by Blautia_luti_DSM_14534.RAST.CDS.1797.
- H2O + 1,2-diisoheptadecanoyl-sn-glycerol 3-phosphate (15-methyl-hexadecanoyl, iso-C17) => 1,2-Diisoheptadecanoyl-sn-glycerol + phosphate in the cytosol. isoheptadecanoyl-phosphatidic acid phosphatase (EC 3.1.3.4), no gene assigned.
- CTP + Glycerol 3-phosphate + H+ => CDPglycerol + Diphosphate in the cytosol. glycerol-3-phosphate cytidylyltransferase (EC 2.7.7.39), encoded by Blautia_luti_DSM_14534.RAST.CDS.2443 or Blautia_luti_DSM_14534.RAST.CDS.2205 or Blautia_luti_DSM_14534.RAST.CDS.3288.
- Glycerol 3-phosphate + NAD+ <=> Dihydroxyacetone phosphate + H+ + NADH in the cytosol. Glycerol-3-Phosphate Dehydrogenase (NAD) (EC 1.1.1.94), encoded by Blautia_luti_DSM_14534.RAST.CDS.1895.
- Glycerol 3-phosphate + NADP+ => Dihydroxyacetone phosphate + H+ + NADPH in the cytosol. glycerol-3-phosphate dehydrogenase (NADP) (EC 1.1.1.94), encoded by Blautia_luti_DSM_14534.RAST.CDS.1895.
- CDP-1,2-dioctadecanoylglycerol + L-serine => CMP + H+ + phosphatidylserine (dioctadecanoyl, n-C18:0) in the cytosol. Phosphatidylserine syntase (n-C18:0) (EC 2.7.8.8), encoded by Blautia_luti_DSM_14534.RAST.CDS.1796.
- H+ + phosphatidylserine (dioctadecanoyl, n-C18:0) => CO2 + phosphatidylethanolamine (dioctadecanoyl, n-C18:0) in the cytosol. Phosphatidylserine decarboxylase (n-C18:0) (EC 4.1.1.65), encoded by Blautia_luti_DSM_14534.RAST.CDS.1797.
- ATP + glycerone => ADP + Dihydroxyacetone phosphate + H+ in the cytosol. dihydroxyacetone kinase (EC 2.7.1.29), encoded by Blautia_luti_DSM_14534.RAST.CDS.1480.
- sn-Glycero-3-phosphocholine + H2O => Choline + Glycerol 3-phosphate + H+ in the cytosol. Glycerophosphodiester Phosphodiesterase (Glycerophosphocholine) (EC 3.1.4.2, 3.1.4.46), encoded by Blautia_luti_DSM_14534.RAST.CDS.693 or Blautia_luti_DSM_14534.RAST.CDS.3223.
- 1-Acyl-sn-glycero-3-phosphoethanolamine (n-C12:0) + H2O => laurate + sn-Glycero-3-phosphoethanolamine + H+ in the cytosol. Lysophospholipase L1 (2-acylglycerophosphoethanolamine, n-C12:0) (EC 3.1.1.5), encoded by Blautia_luti_DSM_14534.RAST.CDS.250 or Blautia_luti_DSM_14534.RAST.CDS.851.
- sn-Glycero-3-phosphoethanolamine + H2O => Ethanolamine + Glycerol 3-phosphate + H+ in the cytosol. Glycerophosphodiester phosphodiesterase (Glycerophosphoethanolamine) (EC 3.1.4.46), encoded by Blautia_luti_DSM_14534.RAST.CDS.693 or Blautia_luti_DSM_14534.RAST.CDS.3223.
- 1-Acyl-sn-glycero-3-phosphoethanolamine (n-C14:0) + H2O => sn-Glycero-3-phosphoethanolamine + H+ + tetradecanoate (n-C14:0) in the cytosol. Lysophospholipase L1 (2-acylglycerophosphoethanolamine, n-C14:0) (EC 3.1.1.5), encoded by Blautia_luti_DSM_14534.RAST.CDS.250 or Blautia_luti_DSM_14534.RAST.CDS.851.
- 1-Acyl-sn-glycero-3-phosphoethanolamine (n-C14:1) + H2O => sn-Glycero-3-phosphoethanolamine + H+ + tetradecenoate (n-C14:1) in the cytosol. Lysophospholipase L1 (2-acylglycerophosphoethanolamine, n-C14:1) (EC 3.1.1.5), encoded by Blautia_luti_DSM_14534.RAST.CDS.250 or Blautia_luti_DSM_14534.RAST.CDS.851.
- 1-Acyl-sn-glycero-3-phosphoethanolamine (n-C16:0) + H2O => sn-Glycero-3-phosphoethanolamine + H+ + Hexadecanoate (n-C16:0) in the cytosol. Lysophospholipase L1 (2-acylglycerophosphoethanolamine, n-C16:0) (EC 3.1.1.5), encoded by Blautia_luti_DSM_14534.RAST.CDS.250 or Blautia_luti_DSM_14534.RAST.CDS.851.
- 1-Acyl-sn-glycero-3-phosphoethanolamine (n-C16:1) + H2O => sn-Glycero-3-phosphoethanolamine + H+ + Hexadecenoate (n-C16:1) in the cytosol. Lysophospholipase L1 (2-acylglycerophosphoethanolamine, n-C16:1) (EC 3.1.1.5), encoded by Blautia_luti_DSM_14534.RAST.CDS.250 or Blautia_luti_DSM_14534.RAST.CDS.851.
- 1-Acyl-sn-glycero-3-phosphoethanolamine (n-C18:0) + H2O => sn-Glycero-3-phosphoethanolamine + H+ + octadecanoate (n-C18:0) in the cytosol. Lysophospholipase L1 (2-acylglycerophosphoethanolamine, n-C18:0) (EC 3.1.1.5), encoded by Blautia_luti_DSM_14534.RAST.CDS.250 or Blautia_luti_DSM_14534.RAST.CDS.851.
- 1-Acyl-sn-glycero-3-phosphoethanolamine (n-C18:1) + H2O => sn-Glycero-3-phosphoethanolamine + H+ + octadecenoate (n-C18:1) in the cytosol. Lysophospholipase L1 (2-acylglycerophosphoethanolamine, n-C18:1) (EC 3.1.1.5), encoded by Blautia_luti_DSM_14534.RAST.CDS.250 or Blautia_luti_DSM_14534.RAST.CDS.851.
- 1-Acyl-sn-glycero-3-phosphoglycerol (n-C12:0) + H2O => laurate + Glycerophosphoglycerol + H+ in the cytosol. Lysophospholipase L1 (2-acylglycerophosphoglycerol, n-C12:0) (EC 3.1.1.5), encoded by Blautia_luti_DSM_14534.RAST.CDS.250 or Blautia_luti_DSM_14534.RAST.CDS.851.
- Glycerophosphoglycerol + H2O => Glycerol 3-phosphate + Glycerol + H+ in the cytosol. Glycerophosphodiester phosphodiesterase (Glycerophosphoglycerol) (EC 3.1.4.46), encoded by Blautia_luti_DSM_14534.RAST.CDS.3223 or Blautia_luti_DSM_14534.RAST.CDS.693.
- 1-Acyl-sn-glycero-3-phosphoglycerol (n-C14:0) + H2O => Glycerophosphoglycerol + H+ + tetradecanoate (n-C14:0) in the cytosol. Lysophospholipase L1 (2-acylglycerophosphoglycerol, n-C14:0) (EC 3.1.1.5), encoded by Blautia_luti_DSM_14534.RAST.CDS.250 or Blautia_luti_DSM_14534.RAST.CDS.851.
- 1-Acyl-sn-glycero-3-phosphoglycerol (n-C14:1) + H2O => Glycerophosphoglycerol + H+ + tetradecenoate (n-C14:1) in the cytosol. Lysophospholipase L1 (2-acylglycerophosphoglycerol, n-C14:1) (EC 3.1.1.5), encoded by Blautia_luti_DSM_14534.RAST.CDS.250 or Blautia_luti_DSM_14534.RAST.CDS.851.
- 1-Acyl-sn-glycero-3-phosphoglycerol (n-C16:0) + H2O => Glycerophosphoglycerol + H+ + Hexadecanoate (n-C16:0) in the cytosol. Lysophospholipase L1 (2-acylglycerophosphoglycerol, n-C16:0) (EC 3.1.1.5), encoded by Blautia_luti_DSM_14534.RAST.CDS.250 or Blautia_luti_DSM_14534.RAST.CDS.851.
- 1-Acyl-sn-glycero-3-phosphoglycerol (n-C16:1) + H2O => Glycerophosphoglycerol + H+ + Hexadecenoate (n-C16:1) in the cytosol. Lysophospholipase L1 (2-acylglycerophosphoglycerol, n-C16:1) (EC 3.1.1.5), encoded by Blautia_luti_DSM_14534.RAST.CDS.250 or Blautia_luti_DSM_14534.RAST.CDS.851.
- 1-Acyl-sn-glycero-3-phosphoglycerol (n-C18:0) + H2O => Glycerophosphoglycerol + H+ + octadecanoate (n-C18:0) in the cytosol. Lysophospholipase L1 (2-acylglycerophosphoglycerol, n-C18:0) (EC 3.1.1.5), encoded by Blautia_luti_DSM_14534.RAST.CDS.250 or Blautia_luti_DSM_14534.RAST.CDS.851.
- 1-Acyl-sn-glycero-3-phosphoglycerol (n-C18:1) + H2O => Glycerophosphoglycerol + H+ + octadecenoate (n-C18:1) in the cytosol. Lysophospholipase L1 (2-acylglycerophosphoglycerol, n-C18:1) (EC 3.1.1.5), encoded by Blautia_luti_DSM_14534.RAST.CDS.250 or Blautia_luti_DSM_14534.RAST.CDS.851.
- 2-dodecanoyl-sn-glycerol 3-phosphate + H2O => laurate + Glycerol 3-phosphate + 2 H+ in the cytosol. Lysophospholipase L2 (2-acylglycerophosphotidate, n-C12:0) (EC 3.1.1.5), encoded by Blautia_luti_DSM_14534.RAST.CDS.250 or Blautia_luti_DSM_14534.RAST.CDS.851.
- 2-tetradecanoyl-sn-glycerol 3-phosphate + H2O => Glycerol 3-phosphate + 2 H+ + tetradecanoate (n-C14:0) in the cytosol. Lysophospholipase L2 (2-acylglycerophosphotidate, n-C14:0) (EC 3.1.1.5), encoded by Blautia_luti_DSM_14534.RAST.CDS.250 or Blautia_luti_DSM_14534.RAST.CDS.851.
- 2-tetradec-7-enoyl-sn-glycerol 3-phosphate + H2O => Glycerol 3-phosphate + 2 H+ + tetradecenoate (n-C14:1) in the cytosol. Lysophospholipase L2 (2-acylglycerophosphotidate, n-C14:1) (EC 3.1.1.5), encoded by Blautia_luti_DSM_14534.RAST.CDS.250 or Blautia_luti_DSM_14534.RAST.CDS.851.
- 2-hexadecanoyl-sn-glycerol 3-phosphate + H2O => Glycerol 3-phosphate + 2 H+ + Hexadecanoate (n-C16:0) in the cytosol. Lysophospholipase L2 (2-acylglycerophosphotidate, n-C16:0) (EC 3.1.1.5), encoded by Blautia_luti_DSM_14534.RAST.CDS.250 or Blautia_luti_DSM_14534.RAST.CDS.851.
- 2-hexadec-9-enoyl-sn-glycerol 3-phosphate + H2O => Glycerol 3-phosphate + 2 H+ + Hexadecenoate (n-C16:1) in the cytosol. Lysophospholipase L2 (2-acylglycerophosphotidate, n-C16:1) (EC 3.1.1.5), encoded by Blautia_luti_DSM_14534.RAST.CDS.250 or Blautia_luti_DSM_14534.RAST.CDS.851.
- 2-octadecanoyl-sn-glycerol 3-phosphate + H2O => Glycerol 3-phosphate + 2 H+ + octadecanoate (n-C18:0) in the cytosol. Lysophospholipase L2 (2-acylglycerophosphotidate, n-C18:0) (EC 3.1.1.5), encoded by Blautia_luti_DSM_14534.RAST.CDS.250 or Blautia_luti_DSM_14534.RAST.CDS.851.
- 2-octadec-11-enoyl-sn-glycerol 3-phosphate + H2O => Glycerol 3-phosphate + 2 H+ + octadecenoate (n-C18:1) in the cytosol. Lysophospholipase L2 (2-acylglycerophosphotidate, n-C18:1) (EC 3.1.1.5), encoded by Blautia_luti_DSM_14534.RAST.CDS.250 or Blautia_luti_DSM_14534.RAST.CDS.851.
- 2-Acyl-sn-glycero-3-phosphoethanolamine (n-C12:0) + H2O => laurate + sn-Glycero-3-phosphoethanolamine + H+ in the cytosol. Lysophospholipase L2 (2-acylglycerophosphoethanolamine, n-C12:0) (EC 3.1.1.5), encoded by Blautia_luti_DSM_14534.RAST.CDS.250 or Blautia_luti_DSM_14534.RAST.CDS.851.
- 2-Acyl-sn-glycero-3-phosphoethanolamine (n-C14:0) + H2O => sn-Glycero-3-phosphoethanolamine + H+ + tetradecanoate (n-C14:0) in the cytosol. Lysophospholipase L2 (2-acylglycerophosphoethanolamine, n-C14:0) (EC 3.1.1.5), encoded by Blautia_luti_DSM_14534.RAST.CDS.250 or Blautia_luti_DSM_14534.RAST.CDS.851.
- 2-Acyl-sn-glycero-3-phosphoethanolamine (n-C14:1) + H2O => sn-Glycero-3-phosphoethanolamine + H+ + tetradecenoate (n-C14:1) in the cytosol. Lysophospholipase L2 (2-acylglycerophosphoethanolamine, n-C14:1) (EC 3.1.1.5), encoded by Blautia_luti_DSM_14534.RAST.CDS.250 or Blautia_luti_DSM_14534.RAST.CDS.851.
- 2-Acyl-sn-glycero-3-phosphoethanolamine (n-C16:0) + H2O => sn-Glycero-3-phosphoethanolamine + H+ + Hexadecanoate (n-C16:0) in the cytosol. Lysophospholipase L2 (2-acylglycerophosphoethanolamine, n-C16:0) (EC 3.1.1.5), encoded by Blautia_luti_DSM_14534.RAST.CDS.250 or Blautia_luti_DSM_14534.RAST.CDS.851.
- 2-Acyl-sn-glycero-3-phosphoethanolamine (n-C16:1) + H2O => sn-Glycero-3-phosphoethanolamine + H+ + Hexadecenoate (n-C16:1) in the cytosol. Lysophospholipase L2 (2-acylglycerophosphoethanolamine, n-C16:1) (EC 3.1.1.5), encoded by Blautia_luti_DSM_14534.RAST.CDS.250 or Blautia_luti_DSM_14534.RAST.CDS.851.
- 2-Acyl-sn-glycero-3-phosphoethanolamine (n-C18:0) + H2O => sn-Glycero-3-phosphoethanolamine + H+ + octadecanoate (n-C18:0) in the cytosol. Lysophospholipase L2 (2-acylglycerophosphoethanolamine, n-C18:0) (EC 3.1.1.5), encoded by Blautia_luti_DSM_14534.RAST.CDS.250 or Blautia_luti_DSM_14534.RAST.CDS.851.
- 2-Acyl-sn-glycero-3-phosphoethanolamine (n-C18:1) + H2O => sn-Glycero-3-phosphoethanolamine + H+ + octadecenoate (n-C18:1) in the cytosol. Lysophospholipase L2 (2-acylglycerophosphoethanolamine, n-C18:1) (EC 3.1.1.5), encoded by Blautia_luti_DSM_14534.RAST.CDS.250 or Blautia_luti_DSM_14534.RAST.CDS.851.
- 2-Acyl-sn-glycero-3-phosphoglycerol (n-C12:0) + H2O => laurate + Glycerophosphoglycerol + H+ in the cytosol. Lysophospholipase L2 (2-acylglycerophosphoglycerol, n-C12:0) (EC 3.1.1.5), encoded by Blautia_luti_DSM_14534.RAST.CDS.250 or Blautia_luti_DSM_14534.RAST.CDS.851.
- 2-Acyl-sn-glycero-3-phosphoglycerol (n-C14:0) + H2O => Glycerophosphoglycerol + H+ + tetradecanoate (n-C14:0) in the cytosol. Lysophospholipase L2 (2-acylglycerophosphoglycerol, n-C14:0) (EC 3.1.1.5), encoded by Blautia_luti_DSM_14534.RAST.CDS.250 or Blautia_luti_DSM_14534.RAST.CDS.851.
- 2-Acyl-sn-glycero-3-phosphoglycerol (n-C14:1) + H2O => Glycerophosphoglycerol + H+ + tetradecenoate (n-C14:1) in the cytosol. Lysophospholipase L2 (2-acylglycerophosphoglycerol, n-C14:1) (EC 3.1.1.5), encoded by Blautia_luti_DSM_14534.RAST.CDS.250 or Blautia_luti_DSM_14534.RAST.CDS.851.
- 2-Acyl-sn-glycero-3-phosphoglycerol (n-C16:0) + H2O => Glycerophosphoglycerol + H+ + Hexadecanoate (n-C16:0) in the cytosol. Lysophospholipase L2 (2-acylglycerophosphoglycerol, n-C16:0) (EC 3.1.1.5), encoded by Blautia_luti_DSM_14534.RAST.CDS.250 or Blautia_luti_DSM_14534.RAST.CDS.851.
- 2-Acyl-sn-glycero-3-phosphoglycerol (n-C16:1) + H2O => Glycerophosphoglycerol + H+ + Hexadecenoate (n-C16:1) in the cytosol. Lysophospholipase L2 (2-acylglycerophosphoglycerol, n-C16:1) (EC 3.1.1.5), encoded by Blautia_luti_DSM_14534.RAST.CDS.250 or Blautia_luti_DSM_14534.RAST.CDS.851.
- 2-Acyl-sn-glycero-3-phosphoglycerol (n-C18:0) + H2O => Glycerophosphoglycerol + H+ + octadecanoate (n-C18:0) in the cytosol. Lysophospholipase L2 (2-acylglycerophosphoglycerol, n-C18:0) (EC 3.1.1.5), encoded by Blautia_luti_DSM_14534.RAST.CDS.250 or Blautia_luti_DSM_14534.RAST.CDS.851.
- 2-Acyl-sn-glycero-3-phosphoglycerol (n-C18:1) + H2O => Glycerophosphoglycerol + H+ + octadecenoate (n-C18:1) in the cytosol. Lysophospholipase L2 (2-acylglycerophosphoglycerol, n-C18:1) (EC 3.1.1.5), encoded by Blautia_luti_DSM_14534.RAST.CDS.250 or Blautia_luti_DSM_14534.RAST.CDS.851.

Subsystem: Glycerophospholipid metabolism